One subsystem of AGORA2 Hafnia alvei FB1, a genome-scale metabolic model of Hafnia alvei FB1, version 2.01: 19 reactions and 18 genes.
Reactions are grouped by the subsystem they have in other AGORA2 strains.

1. L-aspartate oxidase, EC 1.4.3.16
   L-aspartate + H2O + O2 → Hydrogen peroxide + Ammonium + Oxaloacetate  (cytoplasm)
   Genes: AT03_RS05890

2. L-aspartate oxidase, EC 1.4.3.16
   L-aspartate + Fumarate → H+ + Iminoaspartate + Succinate  (cytoplasm)

3. quinolinate synthase, EC 4.1.99.-
   Dihydroxyacetone phosphate + Iminoaspartate → 2 H2O + phosphate + quinolinate(2-)  (cytoplasm)
   Genes: AT03_RS06970

4. Nicotinate-Nucleotide Diphosphorylase (Carboxylating), EC 2.4.2.19
   2 H+ + 5-Phospho-alpha-D-ribose 1-diphosphate + quinolinate(2-) → CO2 + Nicotinate D-ribonucleotide + Diphosphate  (cytoplasm)
   Genes: AT03_RS18105

5. Nicotinate-Nucleotide Adenylyltransferase, EC 2.7.7.1, 2.7.7.18
   ATP + H+ + Nicotinate D-ribonucleotide → Deamino-NAD+ + Diphosphate  (cytoplasm)
   Genes: AT03_RS06535

6. NAD synthase (nh3), EC 6.3.1.5, 6.3.5.1
   ATP + Deamino-NAD+ + Ammonium → AMP + H+ + NAD+ + Diphosphate  (cytoplasm)
   Genes: AT03_RS17265

7. NAD Synthase (Glutamine-Hydrolysing), EC 6.3.5.1
   ATP + Deamino-NAD+ + L-glutamine + H2O → AMP + L-glutamate + H+ + NAD+ + Diphosphate  (cytoplasm)
   Genes: AT03_RS17265

8. Nicotinate-nucleotide dimethylbenzimidazole phosphoribosyltransferase, EC 2.4.2.21
   5,6-Dimethylbenzimidazole + Nicotinate D-ribonucleotide → N1-(5-Phospho-alpha-D-ribosyl)-5,6-dimethylbenzimidazole + H+ + Nicotinate  (cytoplasm)
   Genes: AT03_RS08690 or AT03_RS05725

9. NAPRTase, EC 2.4.2.11
   H+ + Nicotinate + 5-Phospho-alpha-D-ribose 1-diphosphate → Nicotinate D-ribonucleotide + Diphosphate  (cytoplasm)
   Genes: AT03_RS08430

10. Nicotinate D-Ribonucleotide Phosphohydrolase, EC 3.1.3.-, 3.1.3.5
   H2O + Nicotinate D-ribonucleotide → Nicotinate D-ribonucleoside + phosphate  (cytoplasm)
   Genes: AT03_RS16375

11. nucleotide phosphatase, EC 2.4.2.1
   H+ + Nicotinate + alpha-D-Ribose 1-phosphate ⇌ Nicotinate D-ribonucleoside + phosphate  (cytoplasm)
   Genes: AT03_RS12255 or AT03_RS04230

12. L-aspartate oxidase, EC 1.4.3.16
   L-aspartate + O2 → Hydrogen peroxide + H+ + Iminoaspartate  (cytoplasm)
   Genes: AT03_RS05890

13. NAD Kinase, EC 2.7.1.23
   ATP + NAD+ → ADP + H+ + NADP+  (cytoplasm)
   Genes: AT03_RS05860

14. NAD kinase (dTTP), EC 2.7.1.23
   dTTP + NAD+ → dTDP + H+ + NADP+  (cytoplasm)
   Genes: AT03_RS05860

15. nicotinamide-nucleotide adenylyltransferase, EC 2.7.7.1, 2.7.7.18
   ATP + H+ + NMN → NAD+ + Diphosphate  (cytoplasm)
   Genes: AT03_RS18750

16. NMN phosphatase, EC 3.1.3.2
   ADP + H+ + NMN → ATP + N-Ribosylnicotinamide  (cytoplasm)
   Genes: AT03_RS18750

17. Purine-Nucleoside Phosphorylase, EC 2.4.2.-, 2.4.2.1
   phosphate + N-Ribosylnicotinamide ⇌ H+ + Nicotinamide + alpha-D-Ribose 1-phosphate  (cytoplasm)
   Genes: AT03_RS12255 or AT03_RS04230 or AT03_RS10725

18. nicotinamidase, EC 3.5.1.19
   H2O + Nicotinamide → Nicotinate + Ammonium  (cytoplasm)
   Genes: AT03_RS10045

19. NAD(P) transhydrogenase (B-specific), EC 1.6.1.1
   NAD+ + NADPH ⇌ NADH + NADP+  (cytoplasm)
   Genes: AT03_RS01520 or AT03_RS10950 or AT03_RS10955

Genes: AT03_RS05890, AT03_RS05860, AT03_RS17265, AT03_RS08430, AT03_RS18750, AT03_RS10045, AT03_RS06535, AT03_RS08690, AT03_RS05725, AT03_RS18105, AT03_RS12255, AT03_RS04230, AT03_RS16375, AT03_RS10725, AT03_RS06970, AT03_RS01520, AT03_RS10950, AT03_RS10955

Subsystem: NAD metabolism